Valine, leucine, and isoleucine metabolism in Enterococcus faecalis TR197
Subsystem of AGORA2 Enterococcus faecalis TR197, a genome-scale metabolic model of Enterococcus faecalis TR197, version 2.01. It holds 16 reactions and 8 genes.

- 2-methylbutanoyl-CoA(4-) + dihydrolipoamide <=> S-(2-Methylbutanoyl)-dihydrolipoamide + CoA in the cytosol. (S)-2-methylbutanoyl-CoA:enzyme N6-(dihydrolipoyl)lysine S-(2-methylbutanoyl)transferase (EC 2.3.1.168), encoded by WOK_RS13065. MetaNetX MNXR80058.
- dihydrolipoamide + Isovaleryl-CoA <=> S-(2-Methylbutanoyl)-dihydrolipoamide + CoA in the cytosol. 3-methylbutanoyl-CoA:enzyme N6-(dihydrolipoyl)lysine (EC 2.3.1.168), encoded by WOK_RS13065. MetaNetX MNXR80105.
- 2-Methyl-1-hydroxybutyl-TPP + lipoamide <=> S-(2-Methylbutanoyl)-dihydrolipoamide + Thiamine diphosphate in the cytosol. LPAMMBT2 (EC 1.2.4.4), encoded by WOK_RS13070 and WOK_RS13075. MetaNetX MNXR80309.
- 3-methyl-2-oxobutanoate + H+ + Thiamine diphosphate => 2-Methyl-1-hydroxypropyl-TPP + CO2 in the cytosol. Branched-chain alpha-keto acid dehydrogenase, E1 component, beta subunit (EC 1.2.4.4), encoded by WOK_RS13070 and WOK_RS13075. MetaNetX MNXR75110.
- 2-Methyl-1-hydroxypropyl-TPP + lipoamide <=> S-(2-Methylpropanoyl)-dihydrolipoamide + Thiamine diphosphate in the cytosol. LPAMMPT (EC 1.2.4.4), encoded by WOK_RS13075 and WOK_RS13070. MetaNetX MNXR80306.
- dihydrolipoamide + isobutyryl-CoA(4-) <=> S-(2-Methylpropanoyl)-dihydrolipoamide + CoA in the cytosol. 2-methylpropanoyl-coa[c]:enzyme N6-(dihydrolipoyl)lysine (EC 2.3.1.168), encoded by WOK_RS13065. MetaNetX MNXR79575.
- 3-methyl-2-oxopentanoate + H+ + Thiamine diphosphate => 2-Methyl-1-hydroxybutyl-TPP + CO2 in the cytosol. 3 methyl 2 oxopentanoate decarboxylase (EC 1.2.4.4), encoded by WOK_RS13075 and WOK_RS13070. MetaNetX MNXR80308.
- 4-methyl-2-oxopentanoate + H+ + Thiamine diphosphate => 3-Methyl-1-hydroxybutyl-TPP + CO2 in the cytosol. 4-methyl-2-oxopentanoate decarboxylase (EC 1.2.4.4), encoded by WOK_RS13075 and WOK_RS13070. MetaNetX MNXR75112.
- 3-Methyl-1-hydroxybutyl-TPP + lipoamide <=> S-(3-Methylbutanoyl)-dihydrolipoamide + Thiamine diphosphate in the cytosol. LPAMMBT (EC 1.2.4.4), encoded by WOK_RS13070 and WOK_RS13075. MetaNetX MNXR80307.
- H+ + Pyruvate + Thiamine diphosphate => CO2 + Hydroxy ethyl Thiamin diphosphate in the cytosol. pyruvatethiamin diphosphate acetaldehydetransferase (EC 2.2.1.6), encoded by WOK_RS11270 or (WOK_RS11960 and WOK_RS11965). MetaNetX MNXR73600.
- S-Acetyldihydrolipoamide + Thiamine diphosphate => Hydroxy ethyl Thiamin diphosphate + lipoamide in the cytosol. Lipoamide synthase (EC 1.2.4.1), encoded by WOK_RS11965 and WOK_RS11960. MetaNetX MNXR79609.
- 2-Oxoglutarate + L-isoleucine <=> 3-methyl-2-oxopentanoate + L-glutamate in the cytosol. Isoleucine Transaminase (EC 2.6.1.42), encoded by 1169307.3.1878_18.peg. Rhea 24804; KEGG R02199; MetaNetX MNXR96228.
- 2-Oxoglutarate + L-leucine <=> 4-methyl-2-oxopentanoate + L-glutamate in the cytosol. Leucine Transaminase (EC 2.6.1.42, 2.6.1.6, 2.6.1.67), encoded by 1169307.3.1878_18.peg. Rhea 18324; KEGG R01090; MetaNetX MNXR96229.
- 2-Oxoglutarate + L-valine <=> 3-methyl-2-oxobutanoate + L-glutamate in the cytosol. Valine Transaminase (EC 2.6.1.42, 2.6.1.6), encoded by 1169307.3.1878_18.peg. KEGG R01214; MetaNetX MNXR96230.
- 2-methyl-3-oxopropanoate + CoA + NAD+ => CO2 + NADH + Propanoyl-CoA in the cytosol. methylmalonate-semialdehyde dehydrogenase (EC 1.2.1.27), encoded by WOK_RS15670. MetaNetX MNXR3609.
- CoA + 3-oxopropanoate + NAD+ => Acetyl-CoA + CO2 + NADH in the cytosol. methylmalonate-semialdehyde dehydrogenase (malonic semialdehyde) (EC 1.2.1.27), encoded by WOK_RS15670. MetaNetX MNXR3607.